Butanoate metabolism in Pseudomonas aeruginosa DQ8
Subsystem of AGORA2 Pseudomonas aeruginosa DQ8, a genome-scale metabolic model of Pseudomonas aeruginosa DQ8, version 2.01. It holds 14 reactions and 27 genes.
Reactions are grouped by the subsystem they have in other AGORA2 strains.

- H+ + trans-Hex-2-enoyl-CoA + NADH ⇌ Hexanoyl-CoA (n-C6:0CoA) + NAD+ in the cytoplasm. acyl-CoA dehydrogenase (hexanoyl-CoA) (EC 1.3.8.1), encoded by B350_RS0103090 or B350_RS0116690 or B350_RS0125865 or B350_RS0110615 or B350_RS0130395. MetaNetX MNXR413.
- (R)-3-hydroxybutyrate + NAD+ ⇌ Acetoacetate + H+ + NADH in the cytoplasm. (R)-3-Hydroxybutanoate:NAD+ oxidoreductase (EC 1.1.1.30), encoded by B350_RS0114740 or WP_003100413.1. MetaNetX MNXR943.
- R R 2 3 Butanediol + NAD+ ⇌ (R)-Acetoin + H+ + NADH in the cytoplasm. R R butanediol dehydrogenase (EC 1.1.1.4), encoded by B350_RS0100130. MetaNetX MNXR79587.
- (R)-Acetoin + CoA + NAD+ ⇌ Acetaldehyde + Acetyl-CoA + H+ + NADH in the cytoplasm. acetoin dehydrogenase complex (EC 2.3.1.190), encoded by B350_RS0100140 and B350_RS0100135 and B350_RS0100145 and unknown gene. MetaNetX MNXR9077.
- Acetyl-CoA + Butyrate → Acetate + Butanoyl-CoA in the cytoplasm. Acetyl-CoA:butyrate-CoA transferase (EC 2.8.3.8), no gene assigned.
- crotonoyl-CoA(4-) + H+ + NADH ⇌ Butanoyl-CoA + NAD+ in the cytoplasm. acyl-CoA dehydrogenase (butanoyl-CoA) (EC 1.3.8.1), encoded by B350_RS0130395 or B350_RS0110615 or B350_RS0125865 or B350_RS0116690 or B350_RS0103090 or WP_003114543.1 or B350_RS0105990 or B350_RS0123305 or B350_RS0120580 or B350_RS0100035. MetaNetX MNXR410.
- Butanoyl-CoA + FAD → crotonoyl-CoA(4-) + FADH2 in the cytoplasm. acyl-CoA dehydrogenase (butanoyl-CoA), no gene assigned.
- FAD + glutaryl-CoA(5-) + H+ → crotonoyl-CoA(4-) + CO2 + FADH2 in the cytoplasm. glutaryl-CoA dehydrogenase (EC 1.3.8.6), encoded by WP_003084682.1 or B350_RS0121870. MetaNetX MNXR83034.
- Hydroxymethylglutaryl-CoA → Acetoacetate + Acetyl-CoA in the cytoplasm. Hydroxymethylglutaryl-CoA lyase (EC 4.1.3.4), encoded by WP_003100393.1 or B350_RS0101450. MetaNetX MNXR2984.
- Acetoacetyl-CoA + H+ + NADPH → (S)-3-hydroxybutanoyl-CoA(4-) + NADP+ in the cytoplasm. acetoacetyl-CoA reductase reversible, encoded by B350_RS0126680 or B350_RS0123290 or B350_RS0123290 or B350_RS0126680.
- (S)-3-hydroxybutanoyl-CoA(4-) ⇌ (R)-3-hydroxybutanoyl-CoA(4-) in the cytoplasm. (S)-3-Hydroxybutanoyl-coa[c] 3-epimerase (EC 5.1.2.3), encoded by B350_RS0123850 or B350_RS0130625 or B350_RS0101650 or B350_RS0123850 or B350_RS0101650 or B350_RS0130625. MetaNetX MNXR6494.
- (S,S)-2,3-Butanediol + NAD+ ⇌ (S)-Acetoin + H+ + NADH in the cytoplasm. (S,S)-Butane-2,3-diol:NAD+ oxidoreductase (EC 1.1.1.76), encoded by B350_RS0100130. MetaNetX MNXR7182.
- H2O + NAD+ + Succinic semialdehyde ⇌ 2 H+ + NADH + Succinate in the cytoplasm. succinate-semialdehyde dehydrogenase (NAD), reversible (EC 1.2.1.16, 1.2.1.24), encoded by B350_RS0115270 or WP_010793851.1. MetaNetX MNXR4909.
- H2O + NADP+ + Succinic semialdehyde ⇌ 2 H+ + NADPH + Succinate in the cytoplasm. succinate-semialdehyde dehydrogenase (NADP), reversible (EC 1.2.1.16), encoded by B350_RS0115270. MetaNetX MNXR4910.

Genes: B350_RS0123850, B350_RS0130625, B350_RS0101650, B350_RS0130395, B350_RS0110615, B350_RS0125865, B350_RS0116690, B350_RS0103090, WP_003114543.1, B350_RS0105990, B350_RS0123305, B350_RS0120580, B350_RS0100035, B350_RS0100140, B350_RS0100135, B350_RS0100145, B350_RS0114740, WP_003100413.1, B350_RS0100130, WP_003084682.1, B350_RS0121870, WP_003100393.1, B350_RS0101450, B350_RS0126680, B350_RS0123290, B350_RS0115270, WP_010793851.1